1403338.3 (emmamglass/PATHGENN): Toluene degradation
Organism: Porphyromonas gingivalis A7A1-28
4 reactions and 2 genes.
The model file names no subsystems; reactions are grouped by the subsystem or pathway that their identifiers have in BiGG, VMH, KEGG or MetaCyc, so a group may be only a fragment of its pathway.
Gene identifiers with a prefix, such as thc:TCCBUS3UF1_17280, appear to be sequence matches in KEGG and can belong to other species.

- 2-Chloro-5-methyl-cis-dienelactone + H2O <=> 2-Chloro-5-methylmaleylacetate + H+ in the cytosol. Dienelactone Hydrolase (EC 3.1.1.45), encoded by thc:TCCBUS3UF1_17280.
- 3-Chloro-2-methylmaleylacetate + H+ => 3-Chloro-2-methyldienelactone + H2O in the cytosol. Dienelactone Hydrolase (EC 3.1.1.45), encoded by thc:TCCBUS3UF1_17280.
- Toluol + NADPH + O2 + H+ => o-Cresol + H2O + NADP in the cytosol. Toluene,NADPH:oxogen oxidoreductase (2-hydroxylating) (EC 1.14.13.7), encoded by agu:AS4_16410.
- NADPH + O2 + H+ + o-Cresol => 3-Methylcatechol + H2O + NADP in the cytosol. o-Cresol,NADPH:oxogen oxidoreductase (2-hydroxylating) (EC 1.14.13.7), encoded by agu:AS4_16410.

Genes: thc:TCCBUS3UF1_17280, agu:AS4_16410